# Propanoate metabolism - Bifidobacterium breve 12L
KEGG pathway bbre00640
Organism: Bifidobacterium breve 12L (Prokaryotes > Bacteria > Actinomycetota > Bifidobacterium)
The steps and any description are KEGG's general ones. This genome's genes are matched to them by orthology.
Class: Metabolism > Carbohydrate metabolism

Reactions:
Propanoyl-CoA => (S)-Methylmalonyl-CoA. ATP + Propanoyl-CoA + HCO3- <=> ADP + Orthophosphate + (S)-Methylmalonyl-CoA (R01859, EC 6.4.1.3). Catalysed by propionyl-CoA carboxylase beta subunit: B12L_1650; acetyl-CoA/propionyl-CoA/long-chain acyl-CoA carboxylase, biotin carboxylase, biotin carboxyl carrier protein: B12L_1651.
Propanoyl phosphate <=> Propanoyl-CoA. Propanoyl-CoA + Orthophosphate <=> Propanoyl phosphate + CoA (R00921, EC 2.3.1.8). Catalysed by phosphate acetyltransferase: pta (B12L_0697).
2-Oxobutanoate <=> Propanoyl-CoA. 2-Oxobutanoate + CoA <=> Propanoyl-CoA + Formate (R06987, EC 2.3.1.54). Catalysed by formate C-acetyltransferase: pflB (B12L_0726).
Enzyme N6-(dihydrolipoyl)lysine => Enzyme N6-(lipoyl)lysine. Enzyme N6-(dihydrolipoyl)lysine + NAD+ <=> Enzyme N6-(lipoyl)lysine + NADH + H+ (R07618, EC 1.8.1.4). Catalysed by dihydrolipoyl dehydrogenase: B12L_0590.
Propanoate <=> Propanoyl phosphate. ATP + Propanoate <=> ADP + Propanoyl phosphate (R01353, EC 2.7.2.1). Catalysed by acetate kinase: B12L_0696.
Acetyl-CoA => Malonyl-CoA. ATP + Acetyl-CoA + HCO3- <=> ADP + Orthophosphate + Malonyl-CoA (R00742, EC 6.4.1.2). Catalysed by acetyl-CoA/propionyl-CoA/long-chain acyl-CoA carboxylase, biotin carboxylase, biotin carboxyl carrier protein: B12L_1651.
Succinate <=> Succinyl-CoA. ATP + Succinate + CoA <=> ADP + Orthophosphate + Succinyl-CoA (R00405, EC 6.2.1.5). Catalysed by succinyl-CoA synthetase alpha subunit: sucD (B12L_0938); succinyl-CoA synthetase beta subunit: sucC (B12L_0937).
2-Hydroxybutanoic acid <=> 2-Oxobutanoate. 2-Hydroxybutanoic acid + NAD+ <=> 2-Oxobutanoate + NADH + H+ (R01000, EC 1.1.1.27). Catalysed by L-lactate dehydrogenase: B12L_1219, B12L_0917.
Propane-1,2-diol <=> (S)-Lactaldehyde. Propane-1,2-diol + NAD+ <=> (S)-Lactaldehyde + NADH + H+ (R02257, EC 1.1.1.77). Catalysed by lactaldehyde reductase: fucO (B12L_1429).
